One subsystem of 1496.6007.PATRIC.KEGGprot.bhi (csbl/cdifficile_diet_interactions), a genome-scale metabolic model of an organism or community that the file does not name: 9 reactions and 18 genes.
The model file names no subsystems; reactions are grouped by the subsystem or pathway that their identifiers have in BiGG, VMH, KEGG or MetaCyc, so a group may be only a fragment of its pathway.
The model names genes by KEGG entries, such as cdf:CD630_28130. These are probably homologs, not this organism's own genes.

reaction | equation | compartment | EC | gene rule | PMID
(R)-Glycerate:NADP+ oxidoreductase | Glycerate + NADP <-> Tartronate semialdehyde + NADPH + H+ | cytosol | 1.1.1.60 | cdf:CD630_28130 | -
2-Hydroxy-3-Oxopropionate Reductase | NAD + Glycerate <-> NADH + H+ + Tartronate semialdehyde | cytosol | 1.1.1.60 | cdf:CD630_28130 | -
Aminomethyltransferase | NAD + Glycine + Tetrahydrofolate <-> NADH + CO2 + NH3 + 5-10-Methylenetetrahydrofolate | cytosol | 1.4.4.2, 1.8.1.4, 2.1.2.10 | cdf:CD630_07290 or cdf:CD630_00390 or cdc:CD196_1581 or cdf:CD630_07230 or cdc:CD196_1580 | -
Phosphoglycolate Phosphatase, Glyoxysomal | 2-Phosphoglycolate + H2O -> Phosphate + Glycolate | cytosol | 3.1.3.18 | cdf:CD630_25730 or cdf:CD630_36050 | -
(S)-2-Hydroxy-Acid Oxidase | O2 + Glycolate -> H2O2 + Glyoxalate | cytosol | 1.1.3.15 | cdf:CD630_11730 or bts:Btus_1991 | -
2-Keto-4-Hydroxyglutaric Aldolase | 4-Hydroxy-2-oxoglutarate <-> Pyruvate + Glyoxalate | cytosol | 4.1.3.16, 4.1.3.42 | cdf:CD630_36260 | -
CAT | 2 H2O2 -> 2 H2O + O2 | cytosol | 1.11.1.21, 1.11.1.6 | rsa:RSal33209_0845 | -
Oxalate Decarboxylase | Oxalate + H+ -> CO2 + Formate | cytosol | 4.1.1.2 | bbar:RHAL1_03023 | -
Nad+ Oxidoreductase | NAD + Formate -> NADH + CO2 | cytosol | 1.17.1.9, 1.2.1.2 | colw:A3Q33_18170 or chv:CHELV3228_0140 or tos:Theos_1375 or soh:D1869_01445 or laqu:R2C4_16760 | -

Subsystem: Glyoxylate and dicarboxylate metabolism